Akkermansia (TobyL98/RP2_gutFBA): Alanine and aspartate metabolism
Organism: Akkermansia muciniphila ATCC BAA-835
7 reactions and 11 genes.

1. Alanine glyoxylate aminotransferase (irreversible), EC 2.6.1.44
   L-alanine + glyoxylate -> pyruvate + Glycine  (cytosol)
   Genes: 349741.23.peg.825

2. alanine racemase, EC 5.1.1.1
   L-alanine <-> D-alanine  (cytosol)
   Genes: 349741.6.peg.2107 or 349741.23.peg.2384

3. D-alanine--D-alanine ligase (EC 6.3.2.4)
   ATP + 2 D-alanine -> H+ + phosphate + ADP + D-Alanyl-D-alanine  (cytosol)
   Genes: 349741.23.peg.771 or 349741.23.peg.860

4. argininosuccinate synthase, reversible
   ATP + L-aspartate(1-) + L-citrulline <-> H+ + AMP + Diphosphate + N(omega)-(L-Arginino)succinate  (cytosol)
   Genes: 349741.23.peg.648

5. argininosuccinate lyase, EC 4.3.2.1
   N(omega)-(L-Arginino)succinate <-> Fumarate + L-argininium(1+)  (cytosol)
   Genes: 349741.23.peg.2302 or 349741.23.peg.996

6. L-aspartase, EC 4.3.1.1
   L-aspartate(1-) -> Fumarate + Ammonium  (cytosol)
   Genes: 349741.23.peg.2334

7. aspartate transaminase, EC 2.6.1.1
   2-Oxoglutarate + L-aspartate(1-) <-> L-glutamate(1-) + Oxaloacetate  (cytosol)
   Genes: 349741.23.peg.1885 or 349741.23.peg.2097